Path2Models BMID000000140456: Arginine and proline metabolism
Organism: Streptococcus pneumoniae (strain JJA)
35 reactions and 34 genes.
The model assigns no subsystems; reactions are grouped by the KEGG pathway of their KEGG reaction, so a group may be only a fragment of its pathway. Arrows are two-way because the pipeline did not curate directions.

- H(+) + L-glutamine zwitterion + ADP + phosphate <=> NH4(+) + ATP + L-glutamate in the intracellular. L-Glutamate:ammonia ligase (ADP-forming) (EC 6.3.1.2), encoded by SPJ_0471 or MetaCyc_GI12_461_MONOMER. KEGG R00253.
- H2O + NADP(+) + L-glutamate <=> H(+) + NH4(+) + 2-oxoglutarate + NADPH in the intracellular. L-Glutamate:NADP+ oxidoreductase (deaminating) (EC 1.4.1.13, 1.4.1.2, 1.4.1.3, 1.4.1.4), encoded by SPJ_1219 or MetaCyc_GI12_1195_MONOMER. KEGG R00248.
- H2O + NAD(+) + L-glutamate <=> H(+) + NADH(2-) + NH4(+) + 2-oxoglutarate in the intracellular. L-glutamate:NAD+ oxidoreductase (deaminating) (EC 1.4.1.2, 1.4.1.3, 1.4.1.4), encoded by SPJ_1219. KEGG R00243.
- 2-oxoglutarate + N(2)-acetyl-L-ornithine zwitterion <=> 2-acetamido-5-oxopentanoate + L-glutamate in the intracellular. N2-Acetyl-L-ornithine:2-oxoglutarate aminotransferase (EC 2.6.1.11), no gene assigned. KEGG R02283.
- H(+) + N-acetyl-L-gamma-glutamyl phosphate(3-) + NADPH <=> 2-acetamido-5-oxopentanoate + NADP(+) + phosphate in the intracellular. N-acetyl-L-glutamate-5-semialdehyde:NADP+ 5-oxidoreductase (phosphrylating) (EC 1.2.1.38), no gene assigned. KEGG R03443.
- 2 H(+) + (S)-1-pyrroline-5-carboxylate + NADPH <=> L-proline + NADP(+) in the intracellular. L-Proline:NADP+ 5-oxidoreductase (EC 1.5.1.2), encoded by SPJ_0873 or MetaCyc_GI12_857_MONOMER. KEGG R01251.
- H(+) + H(+) + NADPH + 1-pyrroline-3-hydroxy-5-carboxylate <=> NADP(+) + trans-4-hydroxy-L-proline zwitterion in the intracellular. trans-4-Hydroxy-L-proline:NADP+ 5-oxidoreductase (EC 1.5.1.12, 1.5.1.2), encoded by SPJ_0873. KEGG R03293.
- H(+) + H(+) + NADH(2-) + 1-pyrroline-3-hydroxy-5-carboxylate <=> NAD(+) + trans-4-hydroxy-L-proline zwitterion in the intracellular. trans-4-Hydroxy-L-proline:NAD+ 5-oxidoreductase (EC 1.5.1.12, 1.5.1.2), encoded by SPJ_0873. KEGG R03291.
- H(+) + FADH2 + 1-pyrroline-3-hydroxy-5-carboxylate <=> trans-4-hydroxy-L-proline zwitterion + FAD in the intracellular. trans-4-Hydroxy-L-proline:(acceptor) oxidoreductase (EC 1.5.-.-, 1.5.1.12, 1.5.99.8), encoded by SPJ_0873. KEGG R03295.
- H(+) + H(+) + NADH(2-) + (S)-1-pyrroline-5-carboxylate <=> L-proline + NAD(+) in the intracellular. L-Proline:NAD+ 5-oxidoreductase (EC 1.5.1.2, 1.5.99.8), encoded by SPJ_0873. KEGG R01248.
- H(+) + AH2 + (S)-1-pyrroline-5-carboxylate <=> L-proline + an oxidized electron acceptor in the intracellular. L-proline:(acceptor) oxidoreductase (EC 1.5.99.8), encoded by SPJ_0873. KEGG R01253.
- H(+) + L-gamma-glutamyl phosphate(2-) + NADPH <=> L-glutamic 5-semialdehyde zwitterion + NADP(+) + phosphate in the intracellular. L-glutamate-5-semialdehyde:NADP+ 5-oxidoreductase (phosphorylating) (EC 1.2.1.41), encoded by SPJ_0872 or MetaCyc_GI12_856_MONOMER. KEGG R03313.
- H(+) + H2O + (S)-1-pyrroline-5-carboxylate <=> L-glutamic 5-semialdehyde zwitterion in the intracellular. R03314, no gene assigned. KEGG R03314.
- 4 H2O + 2 L-citrulline zwitterion + 2 nitric oxide + 3 NADP(+) <=> H(+) + 4 dioxygen + 3 NADPH + 2 L-argininium(1+) in the intracellular. L-Arginine,NADPH:oxygen oxidoreductase (nitric-oxide-forming) (EC 1.14.13.165, 1.14.13.39), encoded by SPJ_2173. KEGG R00557.
- L-argininium(1+) + fumarate(2-) <=> (N(omega)-L-arginino)succinate(1-) in the intracellular. 2-(Nomega-L-arginino)succinate arginine-lyase (fumarate-forming) (EC 4.3.2.1), encoded by SPJ_0138 or MetaCyc_GI12_135_MONOMER. KEGG R01086.
- H(+) + diphosphate(3-) + AMP + (N(omega)-L-arginino)succinate(1-) <=> L-citrulline zwitterion + ATP + L-aspartate(1-) in the intracellular. L-Citrulline:L-aspartate ligase (AMP-forming) (EC 6.3.4.5), no gene assigned. KEGG R01954.
- H(+) + L-citrulline zwitterion + phosphate <=> L-ornithinium(1+) + carbamoyl phosphate(2-) in the intracellular. Carbamoyl-phosphate:L-ornithine carbamoyltransferase (EC 2.1.3.3), encoded by SPJ_2174 or MetaCyc_GI12_2139_MONOMER. KEGG R01398.
- H2O + N(2)-acetyl-L-ornithine zwitterion <=> L-ornithinium(1+) + acetate in the intracellular. N2-Acetyl-L-ornithine amidohydrolase (EC 3.5.1.14, 3.5.1.16), encoded by MetaCyc_GI12_174_MONOMER. KEGG R00669.
- H2O + N-acetyl-L-citrullinate <=> L-citrulline zwitterion + acetate in the intracellular. N-acetyl-L-citrulline amidohydrolase (EC 3.5.1.16, 3.5.1.-), encoded by MetaCyc_GI12_174_MONOMER. KEGG R09107.
- H2O + L-argininium(1+) <=> NH4(+) + L-citrulline zwitterion in the intracellular. L-Arginine iminohydrolase (EC 3.5.3.15, 3.5.3.6), encoded by SPJ_2173 or MetaCyc_GI12_2138_MONOMER. KEGG R00552.
- 2 H(+) + carbamoyl phosphate(2-) + ADP <=> CO(2) + NH4(+) + ATP in the intracellular. ATP:carbamate phosphotransferase (EC 2.7.2.2), encoded by SPJ_2175 or MetaCyc_GI12_2140_MONOMER. KEGG R00150.
- H(+) + L-argininium(1+) <=> CO(2) + agmatinium(2+) in the intracellular. L-arginine carboxy-lyase (agmatine-forming) (EC 4.1.1.19), encoded by SPJ_0857 or MetaCyc_GI12_840_MONOMER. KEGG R00566.
- H2O + agmatinium(2+) <=> N-carbamoylputrescinium(1+) + NH4(+) in the intracellular. Agmatine iminohydrolase (EC 3.5.3.12), encoded by SPJ_0862 or MetaCyc_GI12_846_MONOMER. KEGG R01416.
- 2 H(+) + N-carbamoylputrescinium(1+) + H2O <=> putrescine + CO(2) + NH4(+) in the intracellular. N-Carbamoylputrescine amidohydrolase (EC 3.5.1.53), encoded by SPJ_0863 or MetaCyc_GI12_847_MONOMER. KEGG R01152.
- H(+) + carboxyspermidine <=> spermidine(3+) + CO(2) in the intracellular. carboxyspermidine carboxy-lyase (spermidine-forming) (EC 4.1.1.-, 4.1.1.96), encoded by SPJ_0861. KEGG R09081.
- H(+) + carboxynorspermidine <=> CO(2) + bis(3-azaniumylpropyl)azanium in the intracellular. carboxynorspermidine carboxy-lyase (norspermidine-forming) (EC 4.1.1.-, 4.1.1.96), encoded by SPJ_0861 or MetaCyc_GI12_845_MONOMER. KEGG R09082.
- 3 H(+) + carbamoyl phosphate(2-) + 2 ADP + phosphate <=> CO(2) + NH4(+) + H2O + 2 ATP in the intracellular. Carbon-dioxide:ammonia ligase (ADP-forming,carbamate-phosphorylating) (EC 6.3.4.16), encoded by SPJ_2175 or MetaCyc_GI12_809_MONOMER. KEGG R00149.
- H(+) + S-adenosyl-L-methionine <=> CO(2) + S-adenosylmethioninaminium in the intracellular. S-adenosyl-L-methionine carboxy-lyase [(5-deoxy-5-adenosyl)(3-aminopropyl)methylsulfonium-forming] (EC 4.1.1.50), no gene assigned. KEGG R00178.
- H(+) + spermidine(3+) + 5'-S-methyl-5'-thioadenosine <=> putrescine + S-adenosylmethioninaminium in the intracellular. S-adenosylmethioninamine:putrescine 3-aminopropyltransferase (EC 2.5.1.16), encoded by SPJ_0859 or MetaCyc_GI12_843_MONOMER. KEGG R01920.
- H(+) + 5'-S-methyl-5'-thioadenosine + spermine(4+) <=> spermidine(3+) + S-adenosylmethioninaminium in the intracellular. S-adenosylmethioninamine:spermidine 3-aminopropyltransferase (EC 2.5.1.16, 2.5.1.22), encoded by SPJ_0859 or MetaCyc_GI12_843_MONOMER. KEGG R02869.
- H2O + L-glutamine zwitterion <=> NH4(+) + L-glutamate in the intracellular. L-Glutamine amidohydrolase (EC 1.4.1.13, 1.4.7.1, 3.5.1.2, 3.5.1.38, 4.3.3.6, 6.3.5.4, 6.3.5.5), encoded by SPJ_0471 or MetaCyc_GI12_809_MONOMER or MetaCyc_GI12_1340_MONOMER or MetaCyc_GI12_1165_MONOMER or MetaCyc_GI12_1166_MONOMER. KEGG R00256.
- ATP + L-glutamate <=> L-gamma-glutamyl phosphate(2-) + ADP in the intracellular. ATP:L-glutamate 5-phosphotransferase (EC 2.7.2.11), encoded by SPJ_0871 or MetaCyc_GI12_855_MONOMER. KEGG R00239.
- H(+) + CoA + N-acetyl-L-glutamate(2-) <=> acetyl-CoA(4-) + L-glutamate in the intracellular. acetyl-CoA:L-glutamate N-acetyltransferase (EC 2.1.4.1, 2.3.1.1), encoded by MetaCyc_GI12_135_MONOMER. KEGG R00259.
- pyruvate + glyoxylate <=> D-4-hydroxy-2-oxoglutarate in the intracellular. D-4-Hydroxy-2-oxoglutarate glyoxylate-lyase (EC 4.1.1.3, 4.1.2.14, 4.1.3.16), encoded by SPJ_0312. KEGG R00471.
- ATP + N-acetyl-L-glutamate(2-) <=> N-acetyl-L-gamma-glutamyl phosphate(3-) + ADP in the intracellular. ATP:N-acetyl-L-glutamate 5-phosphotransferase (EC 2.7.2.8), no gene assigned. KEGG R02649.